Metabolic pathways - Metabacillus endolithicus (part 2 of 7)
KEGG pathway menl01100
Organism: Metabacillus endolithicus (Prokaryotes > Bacteria > Bacilli > Metabacillus)
Projected from a reference pathway through KEGG orthologs, so not all of it need apply to this organism.

## PreQ1 biosynthesis, GTP => 7-Aminomethyl-7-deazaguanine (module M00988, complete in this genome)
(5) 7,8-Dihydroneopterin 3'-triphosphate <=> 6-Carboxy-5,6,7,8-tetrahydropterin. 7,8-Dihydroneopterin 3'-triphosphate + H2O <=> 6-Carboxy-5,6,7,8-tetrahydropterin + Acetaldehyde + Triphosphate (R09959, EC 4.1.2.50). Catalysed by 6-pyruvoyltetrahydropterin/6-carboxytetrahydropterin synthase: queD (MVE64_21920).
(6) 6-Carboxy-5,6,7,8-tetrahydropterin <=> 7-Carboxy-7-carbaguanine. 6-Carboxy-5,6,7,8-tetrahydropterin <=> 7-Carboxy-7-carbaguanine + Ammonia (R10002, EC 4.3.99.3). Catalysed by 7-carboxy-7-deazaguanine synthase: queE (MVE64_21925).
(7) 7-Carboxy-7-carbaguanine <=> 7-Cyano-7-carbaguanine. 2 ATP + Ammonia + 7-Carboxy-7-carbaguanine <=> 2 AMP + 2 Diphosphate + 7-Cyano-7-carbaguanine (R09978, EC 6.3.4.20). Catalysed by 7-cyano-7-deazaguanine synthase: queC (MVE64_21915).
(8) 7-Cyano-7-carbaguanine <=> 7-Aminomethyl-7-carbaguanine. 7-Aminomethyl-7-carbaguanine + 2 NADP+ <=> 7-Cyano-7-carbaguanine + 2 NADPH + 2 H+ (R07605, EC 1.7.1.13). Catalysed by 7-cyano-7-deazaguanine reductase: queF (MVE64_21930).

## Citrate cycle, second carbon oxidation, 2-oxoglutarate => oxaloacetate (module M00011, complete in this genome)
(1) 2-Oxoglutarate + Enzyme N6-(lipoyl)lysine => [Dihydrolipoyllysine-residue succinyltransferase] S-succinyldihydrolipoyllysine. 2-Oxoglutarate + Thiamin diphosphate <=> 3-Carboxy-1-hydroxypropyl-ThPP + CO2 (R00621, EC 1.2.4.2). Catalysed by 2-oxoglutarate dehydrogenase E1 component: sucA (MVE64_03275). Then: 3-Carboxy-1-hydroxypropyl-ThPP + Enzyme N6-(lipoyl)lysine <=> [Dihydrolipoyllysine-residue succinyltransferase] S-succinyldihydrolipoyllysine + Thiamin diphosphate (R03316, EC 1.2.4.2). Catalysed by 2-oxoglutarate dehydrogenase E1 component: sucA. Alternatively: 2-Oxoglutarate + Enzyme N6-(lipoyl)lysine <=> [Dihydrolipoyllysine-residue succinyltransferase] S-succinyldihydrolipoyllysine + CO2 (R01700, EC 1.2.4.2). Catalysed by 2-oxoglutarate dehydrogenase E1 component: sucA.
(2) [Dihydrolipoyllysine-residue succinyltransferase] S-succinyldihydrolipoyllysine => Succinyl-CoA + Enzyme N6-(dihydrolipoyl)lysine. Succinyl-CoA + Enzyme N6-(dihydrolipoyl)lysine <=> CoA + [Dihydrolipoyllysine-residue succinyltransferase] S-succinyldihydrolipoyllysine (R02570, EC 2.3.1.61). Catalysed by 2-oxoglutarate dehydrogenase E2 component (dihydrolipoamide succinyltransferase): odhB (MVE64_03270).
(3) Enzyme N6-(dihydrolipoyl)lysine <=> Enzyme N6-(lipoyl)lysine. Enzyme N6-(dihydrolipoyl)lysine + NAD+ <=> Enzyme N6-(lipoyl)lysine + NADH + H+ (R07618, EC 1.8.1.4). Catalysed by dihydrolipoyl dehydrogenase: lpdA (MVE64_04865), lpdA (MVE64_22720).
* Alternative to steps 1-2: 2-Oxoglutarate <=> Succinyl-CoA. 2 Reduced ferredoxin + Succinyl-CoA + CO2 + 2 H+ <=> 2 Oxidized ferredoxin + 2-Oxoglutarate + CoA (R01197, EC 1.2.7.11, 1.2.7.3). Catalysed by 2-oxoglutarate/2-oxoacid ferredoxin oxidoreductase subunit alpha: MVE64_23990; 2-oxoglutarate/2-oxoacid ferredoxin oxidoreductase subunit beta: MVE64_23995.
(4) Succinyl-CoA <=> Succinate. ATP + Succinate + CoA <=> ADP + Orthophosphate + Succinyl-CoA (R00405, EC 6.2.1.5). Catalysed by succinyl-CoA synthetase alpha subunit: sucD (MVE64_23515); succinyl-CoA synthetase beta subunit: sucC (MVE64_23510).
(5) Succinate <=> Fumarate. Quinone + Succinate <=> Hydroquinone + Fumarate (R02164, EC 1.3.5.1). Catalysed by succinate dehydrogenase flavoprotein subunit: sdhA (MVE64_06755); succinate dehydrogenase iron-sulfur subunit: sdhB (MVE64_06750); succinate dehydrogenase cytochrome b subunit: MVE64_06760.
(6) Fumarate <=> (S)-Malate. (S)-Malate <=> Fumarate + H2O (R01082, EC 4.2.1.2). Catalysed by fumarate hydratase, class I: MVE64_16095; fumarate hydratase, class II: fumC (MVE64_09105).
(7) (S)-Malate <=> Oxaloacetate. (S)-Malate + NAD+ <=> Oxaloacetate + NADH + H+ (R00342, EC 1.1.1.37). Catalysed by malate dehydrogenase: mdh (MVE64_06985). Alternatively: (S)-Malate + Quinone <=> Oxaloacetate + Hydroquinone (R00361, EC 1.1.5.4). Catalysed by malate dehydrogenase (quinone): MVE64_09625.

## UDP-MurNAc biosynthesis, Fru-6P => UDP-MurNAc (module M00995, complete in this genome)
(1) D-Fructose 6-phosphate <=> D-Glucosamine 6-phosphate. L-Glutamine + D-Fructose 6-phosphate <=> L-Glutamate + D-Glucosamine 6-phosphate (R00768, EC 2.6.1.16). Catalysed by glutamine---fructose-6-phosphate transaminase (isomerizing): glmS (MVE64_14510).
(2) D-Glucosamine 6-phosphate <=> alpha-D-Glucosamine 1-phosphate. alpha-D-Glucosamine 1-phosphate <=> D-Glucosamine 6-phosphate (R02060, EC 5.4.2.10). Catalysed by phosphoglucosamine mutase: glmM (MVE64_14505).
(3) alpha-D-Glucosamine 1-phosphate <=> N-Acetyl-alpha-D-glucosamine 1-phosphate. Acetyl-CoA + alpha-D-Glucosamine 1-phosphate <=> CoA + N-Acetyl-alpha-D-glucosamine 1-phosphate (R05332, EC 2.3.1.157). Catalysed by bifunctional UDP-N-acetylglucosamine pyrophosphorylase / glucosamine-1-phosphate N-acetyltransferase: glmU (MVE64_13785).
(4) N-Acetyl-alpha-D-glucosamine 1-phosphate <=> UDP-N-acetyl-alpha-D-glucosamine. UTP + N-Acetyl-alpha-D-glucosamine 1-phosphate <=> Diphosphate + UDP-N-acetyl-alpha-D-glucosamine (R00416, EC 2.7.7.23). Catalysed by bifunctional UDP-N-acetylglucosamine pyrophosphorylase / glucosamine-1-phosphate N-acetyltransferase: glmU.
(5) UDP-N-acetyl-alpha-D-glucosamine <=> UDP-N-acetyl-3-(1-carboxyvinyl)-D-glucosamine. Phosphoenolpyruvate + UDP-N-acetyl-alpha-D-glucosamine <=> UDP-N-acetyl-3-(1-carboxyvinyl)-D-glucosamine + Orthophosphate (R00660, EC 2.5.1.7). Catalysed by UDP-N-acetylglucosamine 1-carboxyvinyltransferase: murA (MVE64_12015).
(6) UDP-N-acetyl-3-(1-carboxyvinyl)-D-glucosamine <=> UDP-N-acetylmuramate. UDP-N-acetylmuramate + NAD+ <=> UDP-N-acetyl-3-(1-carboxyvinyl)-D-glucosamine + NADH + H+ (R03191, EC 1.3.1.98). Catalysed by UDP-N-acetylmuramate dehydrogenase: murB (MVE64_20265), murB (MVE64_23080). Alternatively: UDP-N-acetylmuramate + NADP+ <=> UDP-N-acetyl-3-(1-carboxyvinyl)-D-glucosamine + NADPH + H+ (R03192, EC 1.3.1.98). Catalysed by UDP-N-acetylmuramate dehydrogenase: murB.

## Ornithine biosynthesis, glutamate => ornithine (module M00028, complete in this genome)
(1) L-Glutamate <=> N-Acetyl-L-glutamate. Acetyl-CoA + L-Glutamate <=> CoA + N-Acetyl-L-glutamate (R00259, EC 2.3.1.1). Catalysed by glutamate N-acetyltransferase / amino-acid N-acetyltransferase: argJ (MVE64_17945).
(2) N-Acetyl-L-glutamate <=> N-Acetyl-L-glutamate 5-phosphate. ATP + N-Acetyl-L-glutamate <=> ADP + N-Acetyl-L-glutamate 5-phosphate (R02649, EC 2.7.2.8). Catalysed by acetylglutamate kinase: argB (MVE64_17950).
(3) N-Acetyl-L-glutamate 5-phosphate <=> N-Acetyl-L-glutamate 5-semialdehyde. N-Acetyl-L-glutamate 5-semialdehyde + Orthophosphate + NADP+ <=> N-Acetyl-L-glutamate 5-phosphate + NADPH + H+ (R03443, EC 1.2.1.38). Catalysed by N-acetyl-gamma-glutamyl-phosphate reductase: argC (MVE64_17940).
(4) N-Acetyl-L-glutamate 5-semialdehyde <=> N-Acetylornithine. N-Acetylornithine + 2-Oxoglutarate <=> N-Acetyl-L-glutamate 5-semialdehyde + L-Glutamate (R02283, EC 2.6.1.11). Catalysed by acetylornithine/N-succinyldiaminopimelate aminotransferase: MVE64_17955.
(5) N-Acetylornithine <=> L-Ornithine. N-Acetylornithine + H2O <=> Acetate + L-Ornithine (R00669, EC 3.5.1.16). Catalysed by acetylornithine deacetylase: MVE64_21030. Alternatively: N-Acetylornithine + L-Glutamate <=> L-Ornithine + N-Acetyl-L-glutamate (R02282, EC 2.3.1.35). Catalysed by glutamate N-acetyltransferase / amino-acid N-acetyltransferase: argJ.

## Pyrimidine ribonucleotide biosynthesis, UMP => UDP/UTP,CDP/CTP (module M00052, complete in this genome)
(1) UMP <=> UDP. ATP + UMP <=> ADP + UDP (R00158, EC 2.7.4.22). Catalysed by uridylate kinase: pyrH (MVE64_23740).
(2) UDP <=> UTP. ATP + UDP <=> ADP + UTP (R00156, EC 2.7.4.6). Catalysed by nucleoside-diphosphate kinase: ndk.
(3) UTP <=> CTP. ATP + UTP + Ammonia <=> ADP + Orthophosphate + CTP (R00571, EC 6.3.4.2). Catalysed by CTP synthase: MVE64_12345. Alternatively: ATP + UTP + L-Glutamine + H2O <=> ADP + Orthophosphate + CTP + L-Glutamate (R00573, EC 6.3.4.2). Catalysed by CTP synthase: MVE64_12345.
(4) CTP <=> CDP. ATP + CDP <=> ADP + CTP (R00570, EC 2.7.4.6). Catalysed by nucleoside-diphosphate kinase: ndk.

## NAD biosynthesis, aspartate => quinolinate => NAD (module M00115, complete in this genome)
(1) L-Aspartate <=> Iminoaspartate. L-Aspartate + Oxygen <=> Iminoaspartate + Hydrogen peroxide (R00481, EC 1.4.3.16). Catalysed by L-aspartate oxidase: nadB (MVE64_06330).
(2) Iminoaspartate <=> Quinolinate. Quinolinate + 2 H2O + Orthophosphate <=> Iminoaspartate + Glycerone phosphate (R04292, EC 2.5.1.72). Catalysed by quinolinate synthase: nadA (MVE64_06320).
(3) Quinolinate <=> Nicotinate D-ribonucleotide. Nicotinate D-ribonucleotide + Diphosphate + CO2 <=> Quinolinate + 5-Phospho-alpha-D-ribose 1-diphosphate (R03348, EC 2.4.2.19). Catalysed by nicotinate-nucleotide pyrophosphorylase (carboxylating): nadC (MVE64_06325).
(4) Nicotinate D-ribonucleotide <=> Deamino-NAD+. ATP + Nicotinate D-ribonucleotide <=> Diphosphate + Deamino-NAD+ (R03005, EC 2.7.7.18). Catalysed by nicotinate-nucleotide adenylyltransferase: MVE64_06005.
(5) Deamino-NAD+ <=> NAD+. ATP + Deamino-NAD+ + Ammonia <=> AMP + Diphosphate + NAD+ (R00189, EC 6.3.1.5). Catalysed by NAD+ synthase: nadE (MVE64_24340).

## Coenzyme A biosynthesis, pantothenate => CoA (module M00120, complete in this genome)
(1) Pantothenate <=> D-4'-Phosphopantothenate. ATP + Pantothenate <=> ADP + D-4'-Phosphopantothenate (R03018, EC 2.7.1.33). Catalysed by type III pantothenate kinase: MVE64_13895.
(2) D-4'-Phosphopantothenate <=> (R)-4'-Phosphopantothenoyl-L-cysteine. CTP + D-4'-Phosphopantothenate + L-Cysteine <=> CMP + Diphosphate + (R)-4'-Phosphopantothenoyl-L-cysteine (R04231, EC 6.3.2.5). Catalysed by phosphopantothenoylcysteine decarboxylase / phosphopantothenate---cysteine ligase: coaBC (MVE64_23310).
(3) (R)-4'-Phosphopantothenoyl-L-cysteine <=> Pantetheine 4'-phosphate. (R)-4'-Phosphopantothenoyl-L-cysteine <=> Pantetheine 4'-phosphate + CO2 (R03269, EC 4.1.1.36). Catalysed by phosphopantothenoylcysteine decarboxylase / phosphopantothenate---cysteine ligase: coaBC.
(4) Pantetheine 4'-phosphate <=> Dephospho-CoA. ATP + Pantetheine 4'-phosphate <=> Diphosphate + Dephospho-CoA (R03035, EC 2.7.7.3). Catalysed by pantetheine-phosphate adenylyltransferase: coaD (MVE64_22965).
(5) Dephospho-CoA <=> CoA. ATP + Dephospho-CoA <=> ADP + CoA (R00130, EC 2.7.1.24). Catalysed by dephospho-CoA kinase: coaE (MVE64_06940).

## Galacturonate degradation, bacteria, galacturonate => pyruvate + glyceraldehyde-3P (module M00631, complete in this genome)
(1) D-Galacturonate <=> D-Tagaturonate (R01983, EC 5.3.1.12). Catalysed by glucuronate isomerase: uxaC (MVE64_20405).
(2) D-Tagaturonate <=> D-Altronate. D-Altronate + NAD+ <=> D-Tagaturonate + NADH + H+ (R02555, EC 1.1.1.58). Catalysed by tagaturonate reductase: MVE64_20400.
(3) D-Altronate <=> 2-Dehydro-3-deoxy-D-gluconate. D-Altronate <=> 2-Dehydro-3-deoxy-D-gluconate + H2O (R01540, EC 4.2.1.7). Catalysed by altronate hydrolase: MVE64_20395.
(4) 2-Dehydro-3-deoxy-D-gluconate <=> 2-Dehydro-3-deoxy-6-phospho-D-gluconate. ATP + 2-Dehydro-3-deoxy-D-gluconate <=> ADP + 2-Dehydro-3-deoxy-6-phospho-D-gluconate (R01541, EC 2.7.1.45). Catalysed by 2-dehydro-3-deoxygluconokinase: MVE64_19875.
(5) 2-Dehydro-3-deoxy-6-phospho-D-gluconate <=> Pyruvate + D-Glyceraldehyde 3-phosphate. 2-Dehydro-3-deoxy-6-phospho-D-gluconate <=> D-Glyceraldehyde 3-phosphate + Pyruvate (R05605, EC 4.1.2.14). Catalysed by 2-dehydro-3-deoxyphosphogluconate aldolase / (4S)-4-hydroxy-2-oxoglutarate aldolase: MVE64_19880.

## Adenine ribonucleotide biosynthesis, IMP => ADP,ATP (module M00049, complete in this genome)
(1) IMP <=> N6-(1,2-Dicarboxyethyl)-AMP. GTP + IMP + L-Aspartate <=> GDP + Orthophosphate + N6-(1,2-Dicarboxyethyl)-AMP (R01135, EC 6.3.4.4). Catalysed by adenylosuccinate synthase: MVE64_13360.
(2) N6-(1,2-Dicarboxyethyl)-AMP <=> AMP. N6-(1,2-Dicarboxyethyl)-AMP <=> Fumarate + AMP (R01083, EC 4.3.2.2). Catalysed by adenylosuccinate lyase: purB.
(3) AMP <=> ADP. ATP + AMP <=> 2 ADP (R00127, EC 2.7.4.3). Catalysed by adenylate kinase: MVE64_14305.
(4) ADP <=> ATP. ATP + NDP <=> ADP + Nucleoside triphosphate (R00331, EC 2.7.4.6). Catalysed by nucleoside-diphosphate kinase: ndk.

## C1-unit interconversion, prokaryotes (module M00140, complete in this genome)
(1) Tetrahydrofolate <=> 5,10-Methylenetetrahydrofolate. 5,10-Methylenetetrahydrofolate + Glycine + H2O <=> Tetrahydrofolate + L-Serine (R00945, EC 2.1.2.1). Catalysed by glycine hydroxymethyltransferase: MVE64_12100.
(2) 5,10-Methylenetetrahydrofolate <=> 5,10-Methenyltetrahydrofolate. 5,10-Methylenetetrahydrofolate + NADP+ <=> 5,10-Methenyltetrahydrofolate + NADPH (R01220, EC 1.5.1.5). Catalysed by methylenetetrahydrofolate dehydrogenase (NADP+) / methenyltetrahydrofolate cyclohydrolase: folD (MVE64_04960).
(3) 5,10-Methenyltetrahydrofolate <=> 10-Formyltetrahydrofolate. 5,10-Methenyltetrahydrofolate + H2O <=> 10-Formyltetrahydrofolate + H+ (R01655, EC 3.5.4.9). Catalysed by methylenetetrahydrofolate dehydrogenase (NADP+) / methenyltetrahydrofolate cyclohydrolase: folD.
(4) 10-Formyltetrahydrofolate <=> Tetrahydrofolate. Tetrahydrofolate + Formate + ATP <=> ADP + Orthophosphate + 10-Formyltetrahydrofolate (R00943, EC 6.3.4.3). Catalysed by formate--tetrahydrofolate ligase: MVE64_03675.

## Formaldehyde assimilation, ribulose monophosphate pathway (module M00345, complete in this genome)
(1) D-Ribulose 5-phosphate + Formaldehyde <=> D-arabino-Hex-3-ulose 6-phosphate (R05338, EC 4.1.2.43). Catalysed by 3-hexulose-6-phosphate synthase: hxlA (MVE64_19095).
(2) D-arabino-Hex-3-ulose 6-phosphate <=> D-Fructose 6-phosphate (R05339, EC 5.3.1.27). Catalysed by 6-phospho-3-hexuloisomerase: hxlB (MVE64_19090).
(3) D-Fructose 6-phosphate <=> D-Fructose 1,6-bisphosphate. ATP + D-Fructose 6-phosphate <=> ADP + D-Fructose 1,6-bisphosphate (R00756, EC 2.7.1.11). Catalysed by 6-phosphofructokinase 1: pfkA (MVE64_07020), MVE64_09205.
(4) D-Fructose 1,6-bisphosphate <=> D-Glyceraldehyde 3-phosphate. D-Fructose 1,6-bisphosphate <=> Glycerone phosphate + D-Glyceraldehyde 3-phosphate (R01068, EC 4.1.2.13). Catalysed by fructose-bisphosphate aldolase, class II: MVE64_12250; fructose-bisphosphate aldolase / 2-amino-3,7-dideoxy-D-threo-hept-6-ulosonate synthase: MVE64_03145.

## Leucine biosynthesis, 2-oxoisovalerate => 2-oxoisocaproate (module M00432, complete in this genome)
(1) 3-Methyl-2-oxobutanoic acid + Acetyl-CoA <=> alpha-Isopropylmalate. alpha-Isopropylmalate + CoA <=> Acetyl-CoA + 3-Methyl-2-oxobutanoic acid + H2O (R01213, EC 2.3.3.13). Catalysed by 2-isopropylmalate synthase: MVE64_06625.
(2) alpha-Isopropylmalate => (2R,3S)-3-Isopropylmalate. alpha-Isopropylmalate <=> 2-Isopropylmaleate + H2O (R03968, EC 4.2.1.33). Catalysed by 3-isopropylmalate/(R)-2-methylmalate dehydratase large subunit: leuC (MVE64_06615); 3-isopropylmalate/(R)-2-methylmalate dehydratase small subunit: leuD (MVE64_06610). Then: (2R,3S)-3-Isopropylmalate <=> 2-Isopropylmaleate + H2O (R04001, EC 4.2.1.33). Catalysed by 3-isopropylmalate/(R)-2-methylmalate dehydratase large subunit: leuC; 3-isopropylmalate/(R)-2-methylmalate dehydratase small subunit: leuD.
(3) (2R,3S)-3-Isopropylmalate <=> 4-Methyl-2-oxopentanoate. (2R,3S)-3-Isopropylmalate + NAD+ <=> (2S)-2-Isopropyl-3-oxosuccinate + NADH + H+ (R04426, EC 1.1.1.85). Catalysed by 3-isopropylmalate dehydrogenase: leuB (MVE64_06620), MVE64_18785. Then: 4-Methyl-2-oxopentanoate + CO2 <=> (2S)-2-Isopropyl-3-oxosuccinate (R01652). Non-enzymatic.

## Fatty acid biosynthesis, initiation (module M00082, complete in this genome)
(1) Acetyl-CoA <=> Malonyl-CoA. ATP + Acetyl-CoA + HCO3- <=> ADP + Orthophosphate + Malonyl-CoA (R00742, EC 6.4.1.2). Catalysed by acetyl-CoA carboxylase, biotin carboxylase subunit: MVE64_02460, accC (MVE64_04975), accC (MVE64_12270); acetyl-CoA carboxylase carboxyl transferase subunit alpha: accA (MVE64_07025); acetyl-CoA carboxylase carboxyl transferase subunit beta: accD (MVE64_07030); acetyl-CoA carboxylase biotin carboxyl carrier protein: MVE64_02480, accB (MVE64_04980).
(2) Malonyl-CoA <=> Malonyl-[acyl-carrier protein]. Malonyl-CoA + Acyl-carrier protein <=> CoA + Malonyl-[acyl-carrier protein] (R01626, EC 2.3.1.39). Catalysed by [acyl-carrier-protein] S-malonyltransferase: fabD (MVE64_23415).
(3) From the substrate of step 1: Acetyl-CoA <=> Acetyl-[acyl-carrier protein]. Reaction R01624. No gene is listed for this step.
(4) Acetyl-[acyl-carrier protein] + Malonyl-[acyl-carrier protein] <=> Acetoacetyl-[acp]. Reaction R04355 (fabF), as in step 1 of module M00083.
* Alternative to steps 3-4: Acetyl-CoA + Malonyl-[acyl-carrier protein] <=> Acetoacetyl-[acp]. Acetyl-CoA + Malonyl-[acyl-carrier protein] <=> Acetoacetyl-[acp] + CoA + CO2 (R10707, EC 2.3.1.180). Catalysed by 3-oxoacyl-[acyl-carrier-protein] synthase III: MVE64_18025.

## Proline metabolism (module M00972, complete in this genome)
(1) L-Ornithine <=> L-Glutamate 5-semialdehyde. L-Ornithine + 2-Oxoglutarate <=> L-Glutamate 5-semialdehyde + L-Glutamate (R00667, EC 2.6.1.13). Catalysed by ornithine--oxo-acid transaminase: MVE64_21335.
(2) L-Glutamate 5-semialdehyde <=> (S)-1-Pyrroline-5-carboxylate. L-Glutamate 5-semialdehyde <=> (S)-1-Pyrroline-5-carboxylate + H2O (R03314). Non-enzymatic.
(3) (S)-1-Pyrroline-5-carboxylate <=> L-Proline. L-Proline + NAD+ <=> (S)-1-Pyrroline-5-carboxylate + NADH + H+ (R01248, EC 1.5.1.2). Catalysed by pyrroline-5-carboxylate reductase: proC (MVE64_03215), proC (MVE64_04675), proC (MVE64_21460). Alternatively: L-Proline + NADP+ <=> (S)-1-Pyrroline-5-carboxylate + NADPH + H+ (R01251, EC 1.5.1.2). Catalysed by pyrroline-5-carboxylate reductase: proC.
(4) L-Proline <=> (S)-1-Pyrroline-5-carboxylate. L-Proline + Quinone <=> (S)-1-Pyrroline-5-carboxylate + Hydroquinone (R01253, EC 1.5.5.2). Catalysed by proline dehydrogenase: MVE64_08980, MVE64_20915.

## C10-C20 isoprenoid biosynthesis, bacteria (module M00364, complete in this genome)
(1) Dimethylallyl diphosphate + Isopentenyl diphosphate <=> Geranyl diphosphate. Dimethylallyl diphosphate + Isopentenyl diphosphate <=> Diphosphate + Geranyl diphosphate (R01658, EC 2.5.1.1). Catalysed by geranylgeranyl diphosphate synthase, type II: MVE64_04945.
(2) Geranyl diphosphate + Isopentenyl diphosphate <=> trans,trans-Farnesyl diphosphate. Geranyl diphosphate + Isopentenyl diphosphate <=> Diphosphate + trans,trans-Farnesyl diphosphate (R02003, EC 2.5.1.10). Catalysed by geranylgeranyl diphosphate synthase, type II: MVE64_04945.
(3) trans,trans-Farnesyl diphosphate + Isopentenyl diphosphate <=> Geranylgeranyl diphosphate. trans,trans-Farnesyl diphosphate + Isopentenyl diphosphate <=> Diphosphate + Geranylgeranyl diphosphate (R02061, EC 2.5.1.29). Catalysed by geranylgeranyl diphosphate synthase, type II: MVE64_04945.

## Proline biosynthesis, glutamate => proline (module M00015, complete in this genome)
(1) L-Glutamate <=> L-Glutamyl 5-phosphate. ATP + L-Glutamate <=> ADP + L-Glutamyl 5-phosphate (R00239, EC 2.7.2.11). Catalysed by glutamate 5-kinase: proB (MVE64_20570), proB (MVE64_21465).
(2) L-Glutamyl 5-phosphate <=> L-Glutamate 5-semialdehyde. L-Glutamate 5-semialdehyde + Orthophosphate + NADP+ <=> L-Glutamyl 5-phosphate + NADPH + H+ (R03313, EC 1.2.1.41). Catalysed by glutamate-5-semialdehyde dehydrogenase: MVE64_20575.
(3) L-Glutamate 5-semialdehyde <=> (S)-1-Pyrroline-5-carboxylate. L-Glutamate 5-semialdehyde <=> (S)-1-Pyrroline-5-carboxylate + H2O (R03314). Non-enzymatic.
(4) (S)-1-Pyrroline-5-carboxylate <=> L-Proline. Reaction R01251 (proC), as in step 3 of module M00972.

## UDP-Glc biosynthesis, Glc => UDP-Glc (module M00549, complete in this genome)
(1) alpha-D-Glucose <=> alpha-D-Glucose 6-phosphate. ATP + alpha-D-Glucose <=> ADP + alpha-D-Glucose 6-phosphate (R01786, EC 2.7.1.2). Catalysed by glucokinase: MVE64_05550, MVE64_11860, MVE64_19385.
(2) alpha-D-Glucose 6-phosphate <=> D-Glucose 1-phosphate. D-Glucose 1-phosphate <=> alpha-D-Glucose 6-phosphate (R00959, EC 5.4.2.2). Catalysed by phosphoglucomutase: MVE64_16905.
(3) D-Glucose 1-phosphate <=> UDP-glucose. UTP + D-Glucose 1-phosphate <=> Diphosphate + UDP-glucose (R00289, EC 2.7.7.9). Catalysed by UTP--glucose-1-phosphate uridylyltransferase: galU (MVE64_05355), galU (MVE64_11580).

## Assimilatory nitrate reduction, nitrate => ammonia (module M00531, complete in this genome)
(1) Nitrate <=> Nitrite. Nitrite + Acceptor + H2O <=> Nitrate + Reduced acceptor (R00798, EC 1.7.99.-). Catalysed by assimilatory nitrate reductase catalytic subunit: MVE64_12725, MVE64_26685.
(2) Nitrite <=> Ammonia. Ammonia + 3 NAD+ + 2 H2O <=> Nitrite + 3 NADH + 3 H+ (R00787, EC 1.7.1.4). Catalysed by nitrite reductase [NAD(P)H] small subunit: nirD (MVE64_12715); nitrite reductase [NAD(P)H] large subunit: nirB (MVE64_12720), nirB (MVE64_12730). Alternatively: Ammonia + 3 NADP+ + 2 H2O <=> Nitrite + 3 NADPH + 3 H+ (R00789, EC 1.7.1.4). Catalysed by nitrite reductase [NAD(P)H] small subunit: nirD; nitrite reductase [NAD(P)H] large subunit: nirB.

## Pyruvate oxidation, pyruvate => acetyl-CoA (module M00307, complete in this genome)
(1) Pyruvate + Thiamin diphosphate => 2-(alpha-Hydroxyethyl)thiamine diphosphate. Pyruvate + Thiamin diphosphate <=> 2-(alpha-Hydroxyethyl)thiamine diphosphate + CO2 (R00014, EC 1.2.4.1, 2.2.1.6). Catalysed by pyruvate dehydrogenase E1 component subunit alpha: pdhA (MVE64_22705); pyruvate dehydrogenase E1 component subunit beta: MVE64_22710; acetolactate synthase I/II/III large subunit: ilvB, MVE64_21590; acetolactate synthase I/III small subunit: ilvN.
(2) 2-(alpha-Hydroxyethyl)thiamine diphosphate + Enzyme N6-(lipoyl)lysine <=> [Dihydrolipoyllysine-residue acetyltransferase] S-acetyldihydrolipoyllysine + Thiamin diphosphate (R03270, EC 1.2.4.1). Catalysed by pyruvate dehydrogenase E1 component subunit alpha: pdhA; pyruvate dehydrogenase E1 component subunit beta: MVE64_22710.
(3) [Dihydrolipoyllysine-residue acetyltransferase] S-acetyldihydrolipoyllysine => Acetyl-CoA + Enzyme N6-(dihydrolipoyl)lysine. Acetyl-CoA + Enzyme N6-(dihydrolipoyl)lysine <=> CoA + [Dihydrolipoyllysine-residue acetyltransferase] S-acetyldihydrolipoyllysine (R02569, EC 2.3.1.12). Catalysed by pyruvate dehydrogenase E2 component (dihydrolipoyllysine-residue acetyltransferase): MVE64_22715.
* Alternative to steps 1-3: Pyruvate <=> Acetyl-CoA. Pyruvate + CoA + NAD+ <=> Acetyl-CoA + CO2 + NADH + H+ (R00209, EC 1.2.1.104). Catalysed by pyruvate dehydrogenase E1 component subunit alpha: pdhA; pyruvate dehydrogenase E1 component subunit beta: MVE64_22710; dihydrolipoyl dehydrogenase: lpdA; pyruvate dehydrogenase E2 component (dihydrolipoyllysine-residue acetyltransferase): MVE64_22715. Alternatively: 2 Reduced ferredoxin + Acetyl-CoA + CO2 + 2 H+ <=> 2 Oxidized ferredoxin + Pyruvate + CoA (R01196, EC 1.2.7.11). Catalysed by 2-oxoglutarate/2-oxoacid ferredoxin oxidoreductase subunit alpha: MVE64_23990; 2-oxoglutarate/2-oxoacid ferredoxin oxidoreductase subunit beta: MVE64_23995.
(4) Enzyme N6-(dihydrolipoyl)lysine <=> Enzyme N6-(lipoyl)lysine. Reaction R07618 (lpdA), as in step 3 of module M00011.

## Cysteine biosynthesis, serine => cysteine (module M00021, complete in this genome)
(1) L-Serine <=> O-Acetyl-L-serine. L-Serine + Acetyl-CoA <=> O-Acetyl-L-serine + CoA (R00586, EC 2.3.1.30). Catalysed by serine O-acetyltransferase: cysE (MVE64_14090).
(2) O-Acetyl-L-serine + Hydrogen sulfide <=> L-Cysteine. O-Acetyl-L-serine + Hydrogen sulfide <=> L-Cysteine + Acetate (R00897, EC 2.5.1.47). Catalysed by cysteine synthase: cysK (MVE64_13910), cysK (MVE64_25825), cysK (MVE64_26595).

## Phosphate acetyltransferase-acetate kinase pathway, acetyl-CoA => acetate (module M00579, complete in this genome)
(1) Acetyl-CoA <=> Acetyl phosphate. Acetyl-CoA + Orthophosphate <=> CoA + Acetyl phosphate (R00230, EC 2.3.1.8). Catalysed by phosphate acetyltransferase: pta (MVE64_12475).
(2) Acetyl phosphate <=> Acetate. ATP + Acetate <=> ADP + Acetyl phosphate (R00315, EC 2.7.2.1). Catalysed by acetate kinase: MVE64_07135.

## Citrate cycle (TCA cycle, Krebs cycle) (module M00009, partly present)
(1) Acetyl-CoA + Oxaloacetate <=> Citrate. Reaction R00351. No gene is listed for this step.
(2) Citrate <=> Isocitrate. Citrate <=> cis-Aconitate + H2O (R01325, EC 4.2.1.3). Catalysed by aconitate hydratase: acnA (MVE64_18750), acnA (MVE64_24410). Then: Isocitrate <=> cis-Aconitate + H2O (R01900, EC 4.2.1.3). Catalysed by aconitate hydratase: acnA. Alternatively: Citrate <=> Isocitrate (R01324, EC 4.2.1.3). Catalysed by aconitate hydratase: acnA.
(3) Isocitrate <=> 2-Oxoglutarate. Isocitrate + NADP+ <=> Oxalosuccinate + NADPH + H+ (R01899, EC 1.1.1.42). Catalysed by isocitrate dehydrogenase: icd (MVE64_06990). Then: Oxalosuccinate <=> 2-Oxoglutarate + CO2 (R00268, EC 1.1.1.42). Catalysed by isocitrate dehydrogenase: icd. Alternatively: Isocitrate + NADP+ <=> 2-Oxoglutarate + CO2 + NADPH + H+ (R00267, EC 1.1.1.42). Catalysed by isocitrate dehydrogenase: icd.
(4) 2-Oxoglutarate + Enzyme N6-(lipoyl)lysine => [Dihydrolipoyllysine-residue succinyltransferase] S-succinyldihydrolipoyllysine. Reaction R00621 (sucA), as in step 1 of module M00011. Then: Reaction R03316 (sucA), as in step 1 of module M00011. Alternatively: Reaction R01700 (sucA), as in step 1 of module M00011.
(5) [Dihydrolipoyllysine-residue succinyltransferase] S-succinyldihydrolipoyllysine => Succinyl-CoA + Enzyme N6-(dihydrolipoyl)lysine. Reaction R02570 (odhB), as in step 2 of module M00011.
(6) Enzyme N6-(dihydrolipoyl)lysine <=> Enzyme N6-(lipoyl)lysine. Reaction R07618 (lpdA), as in step 3 of module M00011.
* Alternative to steps 4-5: 2-Oxoglutarate <=> Succinyl-CoA. Reaction R01197 (MVE64_23990, MVE64_23995), as in the alternative to steps 1-2 of module M00011.
(7) Succinyl-CoA <=> Succinate. Reaction R00405 (sucD, sucC), as in step 4 of module M00011.
(8) Succinate <=> Fumarate. Reaction R02164 (sdhA, sdhB, MVE64_06760), as in step 5 of module M00011.
(9) Fumarate <=> (S)-Malate. Reaction R01082 (MVE64_16095, fumC), as in step 6 of module M00011.
(10) (S)-Malate <=> Oxaloacetate. Reaction R00342 (mdh), as in step 7 of module M00011. Alternatively: Reaction R00361 (MVE64_09625), as in step 7 of module M00011.

## Cobalamin biosynthesis, anaerobic, uroporphyrinogen III => sirohydrochlorin => cobyrinate a,c-diamide (module M00924, partly present)
(1) Uroporphyrinogen III <=> Precorrin 2. Reaction R03194 (cobA), as in step 6 of module M00846.
(2) Precorrin 2 <=> Sirohydrochlorin. Reaction R03947 (MVE64_23270), as in step 7 of module M00846.
(3) Sirohydrochlorin <=> Cobalt-sirohydrochlorin. Sirohydrochlorin + Cobalt ion <=> Cobalt-sirohydrochlorin + 2 H+ (R05807, EC 4.99.1.3). Catalysed by sirohydrochlorin cobaltochelatase: MVE64_25265.
(4) Cobalt-sirohydrochlorin <=> Cobalt-factor III. Reaction R05808. No gene is listed for this step.
(5) Cobalt-factor III <=> Cobalt-precorrin 4. Reaction R11580. No gene is listed for this step.
(6) Cobalt-precorrin 4 <=> Cobalt-precorrin 5A. Cobalt-precorrin 4 + S-Adenosyl-L-methionine <=> Cobalt-precorrin 5A + S-Adenosyl-L-homocysteine (R05810, EC 2.1.1.271). Catalysed by precorrin-4/cobalt-precorrin-4 C11-methyltransferase: cobM (MVE64_25300).
(7) Cobalt-precorrin 5A <=> Cobalt-precorrin 5B. Cobalt-precorrin 5A + H2O <=> Cobalt-precorrin 5B + Acetaldehyde (R07772, EC 3.7.1.12). Catalysed by cobalt-precorrin 5A hydrolase: MVE64_25305.
(8) Cobalt-precorrin 5B <=> Cobalt-precorrin 6. Cobalt-precorrin 5B + S-Adenosyl-L-methionine <=> Cobalt-precorrin 6 + S-Adenosyl-L-homocysteine (R07773, EC 2.1.1.195). Catalysed by cobalt-precorrin-5B (C1)-methyltransferase: MVE64_25280.
(9) Cobalt-precorrin 6 <=> Cobalt-dihydro-precorrin 6. Cobalt-precorrin 6 + NADH + H+ <=> Cobalt-dihydro-precorrin 6 + NAD+ (R05812, EC 1.3.1.106). Catalysed by precorrin-6A/cobalt-precorrin-6A reductase: cobK (MVE64_25270).
(10) Cobalt-dihydro-precorrin 6 <=> Cobalt-precorrin 7. Cobalt-dihydro-precorrin 6 + S-Adenosyl-L-methionine <=> Cobalt-precorrin 7 + S-Adenosyl-L-homocysteine + CO2 (R07774, EC 2.1.1.196). Catalysed by precorrin-6B C5,15-methyltransferase / cobalt-precorrin-6B C5,C15-methyltransferase: cbiT (MVE64_25290).
(11) Cobalt-precorrin 7 <=> Cobalt-precorrin 8. Cobalt-precorrin 7 + S-Adenosyl-L-methionine <=> Cobalt-precorrin 8 + S-Adenosyl-L-homocysteine (R07775, EC 2.1.1.289). Catalysed by precorrin-6B C5,15-methyltransferase / cobalt-precorrin-6B C5,C15-methyltransferase: cbiT.
(12) Cobalt-precorrin 8 <=> Cobyrinate (R05814, EC 5.4.99.60). Catalysed by precorrin-8X/cobalt-precorrin-8 methylmutase: MVE64_25275.
(13) Cobyrinate <=> Cob(II)yrinate a,c diamide. Cobyrinate + 2 L-Glutamine + 2 ATP + 2 H2O <=> Cob(II)yrinate a,c diamide + 2 L-Glutamate + 2 ADP + 2 Orthophosphate (R05815, EC 6.3.5.11). Catalysed by cobyrinic acid a,c-diamide synthase: MVE64_25310.

## Histidine biosynthesis, PRPP => histidine (module M00026, partly present)
(1) 5-Phospho-alpha-D-ribose 1-diphosphate <=> 1-(5-Phospho-D-ribosyl)-ATP. 1-(5-Phospho-D-ribosyl)-ATP + Diphosphate <=> ATP + 5-Phospho-alpha-D-ribose 1-diphosphate (R01071, EC 2.4.2.17). Catalysed by ATP phosphoribosyltransferase: hisG (MVE64_09900); ATP phosphoribosyltransferase regulatory subunit: MVE64_09905.
(2) 1-(5-Phospho-D-ribosyl)-ATP <=> Phosphoribosyl-AMP. 1-(5-Phospho-D-ribosyl)-ATP + H2O <=> Phosphoribosyl-AMP + Diphosphate (R04035, EC 3.6.1.31). Catalysed by phosphoribosyl-AMP cyclohydrolase / phosphoribosyl-ATP pyrophosphohydrolase: hisIE (MVE64_09870).
(3) Phosphoribosyl-AMP <=> 5-(5-Phospho-D-ribosylaminoformimino)-1-(5-phosphoribosyl)-imidazole-4-carboxamide. Phosphoribosyl-AMP + H2O <=> 5-(5-Phospho-D-ribosylaminoformimino)-1-(5-phosphoribosyl)-imidazole-4-carboxamide (R04037, EC 3.5.4.19). Catalysed by phosphoribosyl-AMP cyclohydrolase / phosphoribosyl-ATP pyrophosphohydrolase: hisIE.
(4) 5-(5-Phospho-D-ribosylaminoformimino)-1-(5-phosphoribosyl)-imidazole-4-carboxamide <=> N-(5'-Phospho-D-1'-ribulosylformimino)-5-amino-1-(5''-phospho-D-ribosyl)-4-imidazolecarboxamide (R04640, EC 5.3.1.16). Catalysed by phosphoribosylformimino-5-aminoimidazole carboxamide ribotide isomerase: hisA (MVE64_09880).
(5) N-(5'-Phospho-D-1'-ribulosylformimino)-5-amino-1-(5''-phospho-D-ribosyl)-4-imidazolecarboxamide <=> D-erythro-1-(Imidazol-4-yl)glycerol 3-phosphate. N-(5'-Phospho-D-1'-ribulosylformimino)-5-amino-1-(5''-phospho-D-ribosyl)-4-imidazolecarboxamide + L-Glutamine <=> D-erythro-1-(Imidazol-4-yl)glycerol 3-phosphate + 1-(5'-Phosphoribosyl)-5-amino-4-imidazolecarboxamide + L-Glutamate (R04558, EC 4.3.2.10). Catalysed by imidazole glycerol-phosphate synthase subunit HisF: hisF (MVE64_09875).
(6) D-erythro-1-(Imidazol-4-yl)glycerol 3-phosphate <=> 3-(Imidazol-4-yl)-2-oxopropyl phosphate. D-erythro-1-(Imidazol-4-yl)glycerol 3-phosphate <=> 3-(Imidazol-4-yl)-2-oxopropyl phosphate + H2O (R03457, EC 4.2.1.19). Catalysed by imidazoleglycerol-phosphate dehydratase: hisB (MVE64_09890).
(7) 3-(Imidazol-4-yl)-2-oxopropyl phosphate <=> L-Histidinol phosphate. L-Histidinol phosphate + 2-Oxoglutarate <=> 3-(Imidazol-4-yl)-2-oxopropyl phosphate + L-Glutamate (R03243, EC 2.6.1.9). Catalysed by histidinol-phosphate aminotransferase: hisC (MVE64_04110).
(8) L-Histidinol phosphate <=> L-Histidinol. L-Histidinol phosphate + H2O <=> L-Histidinol + Orthophosphate (R03013, EC 3.1.3.15). Catalysed by histidinol-phosphatase (PHP family): hisJ (MVE64_07210), MVE64_11635.
(9) L-Histidinol <=> L-Histidinal. L-Histidinol + NAD+ <=> L-Histidinal + NADH + H+ (R03012, EC 1.1.1.23). Catalysed by histidinol dehydrogenase: hisD (MVE64_09895).
(10) L-Histidinal <=> L-Histidine. L-Histidinal + H2O + NAD+ <=> L-Histidine + NADH + H+ (R01163, EC 1.1.1.23). Catalysed by histidinol dehydrogenase: hisD.

## Pentose phosphate pathway (Pentose phosphate cycle) (module M00004, partly present)
(1) beta-D-Glucose 6-phosphate <=> D-Glucono-1,5-lactone 6-phosphate. beta-D-Glucose 6-phosphate + NADP+ <=> D-Glucono-1,5-lactone 6-phosphate + NADPH + H+ (R02736, EC 1.1.1.363, 1.1.1.49). Catalysed by glucose-6-phosphate 1-dehydrogenase: zwf (MVE64_04710). Alternatively: beta-D-Glucose 6-phosphate + NAD+ <=> D-Glucono-1,5-lactone 6-phosphate + NADH + H+ (R10907, EC 1.1.1.363). Catalysed by glucose-6-phosphate 1-dehydrogenase: zwf.
(2) D-Glucono-1,5-lactone 6-phosphate <=> 6-Phospho-D-gluconate. Reaction R02035. No gene is listed for this step.
(3) 6-Phospho-D-gluconate <=> D-Ribulose 5-phosphate. 6-Phospho-D-gluconate + NADP+ <=> D-Ribulose 5-phosphate + CO2 + NADPH + H+ (R01528, EC 1.1.1.44). Catalysed by 6-phosphogluconate dehydrogenase: gnd (MVE64_02430), gndA (MVE64_04725). Alternatively: 6-Phospho-D-gluconate + NAD+ <=> D-Ribulose 5-phosphate + CO2 + NADH + H+ (R10221, EC 1.1.1.343). Catalysed by 6-phosphogluconate dehydrogenase: gnd, gndA.
(4) D-Ribulose 5-phosphate <=> D-Xylulose 5-phosphate (R01529, EC 5.1.3.1). Catalysed by ribulose-phosphate 3-epimerase: rpe (MVE64_23355).
(5) From the product of step 3: D-Ribulose 5-phosphate <=> D-Ribose 5-phosphate. D-Ribose 5-phosphate <=> D-Ribulose 5-phosphate (R01056, EC 5.3.1.6). Catalysed by ribose 5-phosphate isomerase B: rpiB (MVE64_12110).
(6) D-Ribose 5-phosphate + D-Xylulose 5-phosphate <=> Sedoheptulose 7-phosphate + D-Glyceraldehyde 3-phosphate. Sedoheptulose 7-phosphate + D-Glyceraldehyde 3-phosphate <=> D-Ribose 5-phosphate + D-Xylulose 5-phosphate (R01641, EC 2.2.1.1). Catalysed by transketolase: tkt (MVE64_09200).
